AGORA2 Bacillus cereus Rock3 29: Isoquinoline alkaloid biosynthesis
Organism: Bacillus cereus Rock3 29
3 reactions and 3 genes.

reaction | equation | compartment | EC | gene rule | PMID
SALMMT: S-Adenosyl-L-methionine:unsaturated-phospholipid methyltransferase | S-Adenosyl-L-methionine + Phospholipid olefinic fatty acid ⇌ S-Adenosyl-L-homocysteine + proton + Phospholipid methylene fatty acid | cytosol | - | BCERE0020_RS06925 | -
SAMAMAMT: S-Adenosyl-L-methionine: Avermectin B2a aglycone methyltransferase | Avermectin B2a aglycone + S-Adenosyl-L-methionine ⇌ S-Adenosyl-L-homocysteine + Avermectin A2a aglycone + proton | cytosol | - | WP_000428841.1 or BCERE0020_RS05385 | -
SAMCYSMT: S-adenosyl-L-homocysteine:Norgalanthamine N-methyltransferase | S-Adenosyl-L-methionine + Epinorgalanthamine ⇌ S-Adenosyl-L-homocysteine + Galanthamine + proton | cytosol | - | BCERE0020_RS05385 or WP_000428841.1 | -

Genes: BCERE0020_RS06925, WP_000428841.1, BCERE0020_RS05385